A KEGG organism pathway
Organism: Flagellimonas sp. CMM7 (Prokaryotes > Bacteria > Bacteroidota > Flagellimonas) (part 3 of 6)
The steps and any description are KEGG's general ones. This genome's genes are matched to them by orthology.

## Reaction sequence 37 (genes listed for only part of it)
(15) (S)-Hydroxydecanoyl-CoA <=> 3-Oxodecanoyl-CoA. (S)-Hydroxydecanoyl-CoA + NAD+ <=> 3-Oxodecanoyl-CoA + NADH + H+ (R04743, EC 1.1.1.35). Catalysed by 3-hydroxyacyl-CoA dehydrogenase: LV704_15815.
(16) 3-Oxodecanoyl-CoA <=> Octanoyl-CoA + Acetyl-CoA. Octanoyl-CoA + Acetyl-CoA <=> CoA + 3-Oxodecanoyl-CoA (R03778, EC 2.3.1.16). Catalysed by acetyl-CoA acyltransferase: LV704_15810.
(17) Octanoyl-CoA <=> trans-Oct-2-enoyl-CoA. Octanoyl-CoA + FAD <=> trans-Oct-2-enoyl-CoA + FADH2 (R03777, EC 1.3.3.6). Catalysed by acyl-CoA oxidase: LV704_04970.
(18) trans-Oct-2-enoyl-CoA <=> (S)-3-Hydroxyoctanoyl-CoA. Reaction R04746. No gene is listed for this step.
(19) (S)-3-Hydroxyoctanoyl-CoA <=> 3-Oxooctanoyl-CoA. (S)-3-Hydroxyoctanoyl-CoA + NAD+ <=> 3-Oxooctanoyl-CoA + NADH + H+ (R04745, EC 1.1.1.35). Catalysed by 3-hydroxyacyl-CoA dehydrogenase: LV704_15815.
(20) 3-Oxooctanoyl-CoA <=> Hexanoyl-CoA + Acetyl-CoA. Hexanoyl-CoA + Acetyl-CoA <=> CoA + 3-Oxooctanoyl-CoA (R04747, EC 2.3.1.16). Catalysed by acetyl-CoA acyltransferase: LV704_15810.
(21) Hexanoyl-CoA <=> trans-Hex-2-enoyl-CoA. Hexanoyl-CoA + FAD <=> trans-Hex-2-enoyl-CoA + FADH2 (R04751, EC 1.3.3.6). Catalysed by acyl-CoA oxidase: LV704_04970.
(22) trans-Hex-2-enoyl-CoA <=> (S)-Hydroxyhexanoyl-CoA. Reaction R04749. No gene is listed for this step.
(23) (S)-Hydroxyhexanoyl-CoA <=> 3-Oxohexanoyl-CoA. (S)-Hydroxyhexanoyl-CoA + NAD+ <=> 3-Oxohexanoyl-CoA + NADH + H+ (R04748, EC 1.1.1.35). Catalysed by 3-hydroxyacyl-CoA dehydrogenase: LV704_15815.
(24) 3-Oxohexanoyl-CoA <=> Butanoyl-CoA + Acetyl-CoA. Acetyl-CoA + Butanoyl-CoA <=> CoA + 3-Oxohexanoyl-CoA (R01177, EC 2.3.1.16, 2.3.1.9). Catalysed by acetyl-CoA C-acetyltransferase: LV704_01165; acetyl-CoA acyltransferase: LV704_15810.
(25) Butanoyl-CoA <=> Crotonoyl-CoA. Butanoyl-CoA + FAD <=> FADH2 + Crotonoyl-CoA (R01175, EC 1.3.3.6). Catalysed by acyl-CoA oxidase: LV704_04970.
(26) Crotonoyl-CoA <=> (S)-3-Hydroxybutanoyl-CoA. (S)-3-Hydroxybutanoyl-CoA <=> Crotonoyl-CoA + H2O (R03026, EC 4.2.1.150). Catalysed by short-chain-enoyl-CoA hydratase: LV704_07760.
(27) (S)-3-Hydroxybutanoyl-CoA <=> Acetoacetyl-CoA. (S)-3-Hydroxybutanoyl-CoA + NAD+ <=> Acetoacetyl-CoA + NADH + H+ (R01975, EC 1.1.1.35). Catalysed by 3-hydroxyacyl-CoA dehydrogenase: LV704_15815.
(28) Acetoacetyl-CoA <=> Acetyl-CoA. 2 Acetyl-CoA <=> CoA + Acetoacetyl-CoA (R00238, EC 2.3.1.16, 2.3.1.9). Catalysed by acetyl-CoA C-acetyltransferase: LV704_01165; acetyl-CoA acyltransferase: LV704_15810.

## Reaction sequence 38 (genes listed for only part of it)
(1) GTP <=> Formamidopyrimidine nucleoside triphosphate. GTP + H2O <=> Formamidopyrimidine nucleoside triphosphate (R00428, EC 3.5.4.16). Catalysed by GTP cyclohydrolase IA: folE (LV704_07205), folE (LV704_13420), folE (LV704_18930).
(2) Formamidopyrimidine nucleoside triphosphate <=> 2,5-Diaminopyrimidine nucleoside triphosphate. Formamidopyrimidine nucleoside triphosphate + H2O <=> 2,5-Diaminopyrimidine nucleoside triphosphate + Formate (R05046, EC 3.5.4.16). Catalysed by GTP cyclohydrolase IA: folE.
(3) 2,5-Diaminopyrimidine nucleoside triphosphate <=> 2,5-Diamino-6-(5'-triphosphoryl-3',4'-trihydroxy-2'-oxopentyl)-amino-4-oxopyrimidine (R05048, EC 3.5.4.16). Catalysed by GTP cyclohydrolase IA: folE.
(4) 2,5-Diamino-6-(5'-triphosphoryl-3',4'-trihydroxy-2'-oxopentyl)-amino-4-oxopyrimidine <=> 7,8-Dihydroneopterin 3'-triphosphate. 7,8-Dihydroneopterin 3'-triphosphate + H2O <=> 2,5-Diamino-6-(5'-triphosphoryl-3',4'-trihydroxy-2'-oxopentyl)-amino-4-oxopyrimidine (R04639, EC 3.5.4.16). Catalysed by GTP cyclohydrolase IA: folE.
(5) 7,8-Dihydroneopterin 3'-triphosphate <=> Dihydroneopterin phosphate. Reaction R04638. No gene is listed for this step.
(6) Dihydroneopterin phosphate <=> 7,8-Dihydroneopterin. Reaction R04621. No gene is listed for this step.
(7) 7,8-Dihydroneopterin <=> 6-(Hydroxymethyl)-7,8-dihydropterin. 7,8-Dihydroneopterin <=> Glycolaldehyde + 6-(Hydroxymethyl)-7,8-dihydropterin (R03504, EC 4.1.2.25). Catalysed by 7,8-dihydroneopterin aldolase/epimerase/oxygenase: folB (LV704_08815).
(8) 6-(Hydroxymethyl)-7,8-dihydropterin <=> 6-Hydroxymethyl-7,8-dihydropterin diphosphate. Reaction R03503. No gene is listed for this step.
(9) From the product of step 7: 6-(Hydroxymethyl)-7,8-dihydropterin <=> Dihydropteroate. 6-(Hydroxymethyl)-7,8-dihydropterin + 4-Aminobenzoate <=> Dihydropteroate + H2O (R03066, EC 2.5.1.15). Catalysed by dihydropteroate synthase: folP (LV704_13530).
(10) From the product of step 8: 6-Hydroxymethyl-7,8-dihydropterin diphosphate <=> Dihydropteroate. 6-Hydroxymethyl-7,8-dihydropterin diphosphate + 4-Aminobenzoate <=> Diphosphate + Dihydropteroate (R03067, EC 2.5.1.15). Catalysed by dihydropteroate synthase: folP.
(11) Dihydropteroate <=> Dihydrofolate. ATP + Dihydropteroate + L-Glutamate <=> ADP + Orthophosphate + Dihydrofolate (R02237, EC 6.3.2.12, 6.3.2.17). Catalysed by dihydrofolate synthase / folylpolyglutamate synthase: LV704_12200.
(12) Dihydrofolate <=> Tetrahydrofolate. Tetrahydrofolate + NAD+ <=> Dihydrofolate + NADH + H+ (R00936, EC 1.5.1.3). Catalysed by dihydrofolate reductase: LV704_04580. Alternatively: Tetrahydrofolate + NADP+ <=> Dihydrofolate + NADPH + H+ (R00939, EC 1.5.1.3). Catalysed by dihydrofolate reductase: LV704_04580.

## Reaction sequence 39 (genes listed for only part of it)
(1) UDP-N-acetyl-alpha-D-glucosamine <=> UDP-3-O-(3-hydroxytetradecanoyl)-N-acetylglucosamine. (3R)-3-Hydroxytetradecanoyl-[acyl-carrier protein] + UDP-N-acetyl-alpha-D-glucosamine <=> Acyl-carrier protein + UDP-3-O-(3-hydroxytetradecanoyl)-N-acetylglucosamine (R04567, EC 2.3.1.129). Catalysed by UDP-N-acetylglucosamine acyltransferase: lpxA (LV704_18685).
(2) UDP-3-O-(3-hydroxytetradecanoyl)-N-acetylglucosamine <=> UDP-3-O-(3-hydroxytetradecanoyl)-D-glucosamine. UDP-3-O-(3-hydroxytetradecanoyl)-N-acetylglucosamine + H2O <=> UDP-3-O-(3-hydroxytetradecanoyl)-D-glucosamine + Acetate (R04587, EC 3.5.1.108). Catalysed by UDP-3-O-[3-hydroxymyristoyl] N-acetylglucosamine deacetylase / 3-hydroxyacyl-[acyl-carrier-protein] dehydratase: LV704_18690.
(3) UDP-3-O-(3-hydroxytetradecanoyl)-D-glucosamine <=> UDP-2,3-bis(3-hydroxytetradecanoyl)glucosamine. UDP-3-O-(3-hydroxytetradecanoyl)-D-glucosamine + (3R)-3-Hydroxytetradecanoyl-[acyl-carrier protein] <=> UDP-2,3-bis(3-hydroxytetradecanoyl)glucosamine + Acyl-carrier protein (R04550, EC 2.3.1.191). Catalysed by UDP-3-O-[3-hydroxymyristoyl] glucosamine N-acyltransferase: lpxD (LV704_18675), lpxD (LV704_18695).
(4) UDP-2,3-bis(3-hydroxytetradecanoyl)glucosamine <=> Lipid X. UDP-2,3-bis(3-hydroxytetradecanoyl)glucosamine + H2O <=> UMP + Lipid X (R04549, EC 3.6.1.54). Catalysed by UDP-2,3-diacylglucosamine hydrolase: LV704_09425.
(5) UDP-2,3-bis(3-hydroxytetradecanoyl)glucosamine + Lipid X <=> Lipid A disaccharide. UDP-2,3-bis(3-hydroxytetradecanoyl)glucosamine + Lipid X <=> UDP + Lipid A disaccharide (R04606, EC 2.4.1.182). Catalysed by lipid-A-disaccharide synthase: lpxB (LV704_11365).
(6) Lipid A disaccharide <=> 2,3,2'3'-Tetrakis(3-hydroxytetradecanoyl)-D-glucosaminyl-1,6-beta-D-glucosamine 1,4'-bisphosphate. ATP + Lipid A disaccharide <=> ADP + 2,3,2'3'-Tetrakis(3-hydroxytetradecanoyl)-D-glucosaminyl-1,6-beta-D-glucosamine 1,4'-bisphosphate (R04657, EC 2.7.1.130). Catalysed by tetraacyldisaccharide 4'-kinase: lpxK (LV704_03430).
(7) 2,3,2'3'-Tetrakis(3-hydroxytetradecanoyl)-D-glucosaminyl-1,6-beta-D-glucosamine 1,4'-bisphosphate <=> 3-Deoxy-D-manno-octulosonyl-lipid IV(A). 2,3,2'3'-Tetrakis(3-hydroxytetradecanoyl)-D-glucosaminyl-1,6-beta-D-glucosamine 1,4'-bisphosphate + CMP-3-deoxy-D-manno-octulosonate <=> 3-Deoxy-D-manno-octulosonyl-lipid IV(A) + CMP (R04658, EC 2.4.99.12). Catalysed by 3-deoxy-D-manno-octulosonic-acid transferase: LV704_05275.
(8) 3-Deoxy-D-manno-octulosonyl-lipid IV(A) <=> KDO2-lipid IVA. 3-Deoxy-D-manno-octulosonyl-lipid IV(A) + CMP-3-deoxy-D-manno-octulosonate <=> KDO2-lipid IVA + CMP (R05074, EC 2.4.99.13). Catalysed by 3-deoxy-D-manno-octulosonic-acid transferase: LV704_05275.
(9) KDO2-lipid IVA <=> Lauroyl-KDO2-lipid IV(A). Dodecanoyl-[acyl-carrier protein] + KDO2-lipid IVA <=> Lauroyl-KDO2-lipid IV(A) + Acyl-carrier protein (R05146, EC 2.3.1.241). Catalysed by Kdo2-lipid IVA lauroyltransferase/acyltransferase: LV704_17465.
(10) Lauroyl-KDO2-lipid IV(A) <=> KDO2-lipid A. Reaction R05075. No gene is listed for this step.

## Reaction sequence 40 (genes listed for only part of it)
(1) L-Aspartate <=> 4-Phospho-L-aspartate. Reaction R00480 (LV704_06730, thrA), as in step 1 of reaction sequence 9.
(2) 4-Phospho-L-aspartate <=> L-Aspartate 4-semialdehyde. Reaction R02291 (LV704_09325), as in step 2 of reaction sequence 9.
(3) L-Aspartate 4-semialdehyde <=> (2S,4S)-4-Hydroxy-2,3,4,5-tetrahydrodipicolinate. Reaction R10147 (dapA), as in step 3 of reaction sequence 9.
(4) (2S,4S)-4-Hydroxy-2,3,4,5-tetrahydrodipicolinate <=> 2,3,4,5-Tetrahydrodipicolinate. Reaction R04198 (dapB), as in step 4 of reaction sequence 9. Alternatively: Reaction R04199 (dapB), as in step 4 of reaction sequence 9.
(5) 2,3,4,5-Tetrahydrodipicolinate <=> N-Succinyl-2-L-amino-6-oxoheptanedioate. Succinyl-CoA + 2,3,4,5-Tetrahydrodipicolinate + H2O <=> CoA + N-Succinyl-2-L-amino-6-oxoheptanedioate (R04365, EC 2.3.1.117). Catalysed by 2,3,4,5-tetrahydropyridine-2,6-dicarboxylate N-succinyltransferase: LV704_14670.
(6) N-Succinyl-2-L-amino-6-oxoheptanedioate <=> N-Succinyl-LL-2,6-diaminoheptanedioate. N-Succinyl-LL-2,6-diaminoheptanedioate + 2-Oxoglutarate <=> N-Succinyl-2-L-amino-6-oxoheptanedioate + L-Glutamate (R04475, EC 2.6.1.17). Catalysed by acetylornithine/N-succinyldiaminopimelate aminotransferase: LV704_11135, LV704_14960.
(7) N-Succinyl-LL-2,6-diaminoheptanedioate <=> LL-2,6-Diaminoheptanedioate. Reaction R02734. No gene is listed for this step.
(8) LL-2,6-Diaminoheptanedioate <=> meso-2,6-Diaminoheptanedioate. Reaction R02735 (dapF), as in step 6 of reaction sequence 9.
(9) meso-2,6-Diaminoheptanedioate <=> L-Lysine. Reaction R00451 (lysA), as in step 7 of reaction sequence 9.

## Reaction sequence 41 (genes listed for only part of it)
(1) Acetyl-CoA <=> Pyruvate. Reaction R01196 or R10866. No gene is listed for this step.
(2) Pyruvate <=> Phosphoenolpyruvate. Reaction R00199 or R00206. No gene is listed for this step.
(3) Phosphoenolpyruvate <=> Oxaloacetate. Orthophosphate + Oxaloacetate <=> H2O + Phosphoenolpyruvate + CO2 (R00345, EC 4.1.1.31). Catalysed by phosphoenolpyruvate carboxylase: LV704_03235.
- Alternative to steps 2-3: Pyruvate <=> Oxaloacetate. ATP + Pyruvate + HCO3- <=> ADP + Orthophosphate + Oxaloacetate (R00344, EC 6.4.1.1). Catalysed by pyruvate carboxylase subunit A: accC (LV704_15165).
(4) Oxaloacetate <=> (S)-Malate. Reaction R00342 (mdh), as in step 10 of reaction sequence 2.
(5) (S)-Malate <=> Fumarate. Reaction R01082 (fumC), as in step 9 of reaction sequence 2.
(6) Fumarate <=> Succinate. Reaction R02164 (LV704_08155, LV704_08160, LV704_08150), as in step 8 of reaction sequence 2.
(7) Succinate <=> Succinyl-CoA. Reaction R00405 (sucD, sucC), as in step 7 of reaction sequence 2.
(8) Succinyl-CoA <=> 2-Oxoglutarate. Reaction R01197. No gene is listed for this step.
(9) 2-Oxoglutarate <=> Isocitrate. Reaction R00267 (LV704_07200, LV704_16370), as in step 3 of reaction sequence 2.
(10) Isocitrate <=> cis-Aconitate. Reaction R01900 (LV704_02695), as in step 2 of reaction sequence 2.
(11) cis-Aconitate <=> Citrate. Reaction R01325 (LV704_02695), as in step 2 of reaction sequence 2.
(12) Citrate <=> (3S)-Citryl-CoA. Reaction R01322. No gene is listed for this step.
(13) (3S)-Citryl-CoA <=> Oxaloacetate + Acetyl-CoA. Reaction R00354. No gene is listed for this step.

## Reaction sequence 42 (genes listed for only part of it)
(1) GTP <=> 2,5-Diamino-6-(5-phospho-D-ribosylamino)pyrimidin-4(3H)-one. GTP + 4 H2O <=> Formate + 2,5-Diamino-6-(5-phospho-D-ribosylamino)pyrimidin-4(3H)-one + 2 Orthophosphate (R00425, EC 3.5.4.25). Catalysed by 3,4-dihydroxy 2-butanone 4-phosphate synthase / GTP cyclohydrolase II: ribB (LV704_16965).
(2) 2,5-Diamino-6-(5-phospho-D-ribosylamino)pyrimidin-4(3H)-one <=> 5-Amino-6-(5'-phosphoribosylamino)uracil. 2,5-Diamino-6-(5-phospho-D-ribosylamino)pyrimidin-4(3H)-one + H2O <=> 5-Amino-6-(5'-phosphoribosylamino)uracil + Ammonia (R03459, EC 3.5.4.26). Catalysed by diaminohydroxyphosphoribosylaminopyrimidine deaminase / 5-amino-6-(5-phosphoribosylamino)uracil reductase: ribD (LV704_16465).
(3) 5-Amino-6-(5'-phosphoribosylamino)uracil <=> 5-Amino-6-(5'-phospho-D-ribitylamino)uracil. 5-Amino-6-(5'-phospho-D-ribitylamino)uracil + NADP+ <=> 5-Amino-6-(5'-phosphoribosylamino)uracil + NADPH + H+ (R03458, EC 1.1.1.193). Catalysed by diaminohydroxyphosphoribosylaminopyrimidine deaminase / 5-amino-6-(5-phosphoribosylamino)uracil reductase: ribD.
(4) 5-Amino-6-(5'-phospho-D-ribitylamino)uracil <=> 5-Amino-6-(1-D-ribitylamino)uracil. Reaction R07280. No gene is listed for this step.
(5) New starting compound: D-Ribulose 5-phosphate <=> L-3,4-Dihydroxybutan-2-one 4-phosphate. D-Ribulose 5-phosphate <=> L-3,4-Dihydroxybutan-2-one 4-phosphate + Formate (R07281, EC 4.1.99.12). Catalysed by 3,4-dihydroxy 2-butanone 4-phosphate synthase / GTP cyclohydrolase II: ribB.
(6) 5-Amino-6-(1-D-ribitylamino)uracil + L-3,4-Dihydroxybutan-2-one 4-phosphate <=> 6,7-Dimethyl-8-(D-ribityl)lumazine. 5-Amino-6-(1-D-ribitylamino)uracil + L-3,4-Dihydroxybutan-2-one 4-phosphate <=> 6,7-Dimethyl-8-(D-ribityl)lumazine + 2 H2O + Orthophosphate (R04457, EC 2.5.1.78). Catalysed by 6,7-dimethyl-8-ribityllumazine synthase: ribH (LV704_15075).
(7) 6,7-Dimethyl-8-(D-ribityl)lumazine <=> Riboflavin. 2 6,7-Dimethyl-8-(D-ribityl)lumazine <=> Riboflavin + 5-Amino-6-(1-D-ribitylamino)uracil (R00066, EC 2.5.1.9). Catalysed by riboflavin synthase: LV704_09175.
(8) Riboflavin <=> FMN. ATP + Riboflavin <=> ADP + FMN (R00549, EC 2.7.1.26). Catalysed by riboflavin kinase / FMN adenylyltransferase: LV704_06630.
(9) FMN <=> FAD. ATP + FMN <=> Diphosphate + FAD (R00161, EC 2.7.7.2). Catalysed by riboflavin kinase / FMN adenylyltransferase: LV704_06630.

## Reaction sequence 43 (genes listed for only part of it)
(1) Chorismate <=> Isochorismate (R01717, EC 5.4.4.2). Catalysed by isochorismate synthase: LV704_19275.
(2) Isochorismate <=> 2-Succinyl-5-enolpyruvyl-6-hydroxy-3-cyclohexene-1-carboxylate. Isochorismate + 2-Oxoglutarate <=> 2-Succinyl-5-enolpyruvyl-6-hydroxy-3-cyclohexene-1-carboxylate + CO2 (R08165, EC 2.2.1.9). Catalysed by 2-succinyl-5-enolpyruvyl-6-hydroxy-3-cyclohexene-1-carboxylate synthase: menD (LV704_19270).
(3) 2-Succinyl-5-enolpyruvyl-6-hydroxy-3-cyclohexene-1-carboxylate <=> (1R,6R)-6-Hydroxy-2-succinylcyclohexa-2,4-diene-1-carboxylate. Reaction R08166. No gene is listed for this step.
(4) (1R,6R)-6-Hydroxy-2-succinylcyclohexa-2,4-diene-1-carboxylate <=> 2-Succinylbenzoate. 2-Succinylbenzoate + H2O <=> (1R,6R)-6-Hydroxy-2-succinylcyclohexa-2,4-diene-1-carboxylate (R04031, EC 4.2.1.113). Catalysed by o-succinylbenzoate synthase: LV704_19235.
(5) 2-Succinylbenzoate <=> 2-Succinylbenzoyl-CoA. ATP + 2-Succinylbenzoate + CoA <=> AMP + Diphosphate + 2-Succinylbenzoyl-CoA (R04030, EC 6.2.1.26). Catalysed by o-succinylbenzoate---CoA ligase: LV704_19225.
(6) 2-Succinylbenzoyl-CoA <=> 1,4-Dihydroxy-2-naphthoyl-CoA. 2-Succinylbenzoyl-CoA <=> 1,4-Dihydroxy-2-naphthoyl-CoA + H2O (R07263, EC 4.1.3.36). Catalysed by naphthoate synthase: LV704_18405.
(7) 1,4-Dihydroxy-2-naphthoyl-CoA <=> 1,4-Dihydroxy-2-naphthoate. 1,4-Dihydroxy-2-naphthoyl-CoA + H2O <=> 1,4-Dihydroxy-2-naphthoate + CoA (R07262, EC 3.1.2.28). Catalysed by 1,4-dihydroxy-2-naphthoyl-CoA hydrolase: LV704_19280.
(8) 1,4-Dihydroxy-2-naphthoate + all-trans-Polyprenyl diphosphate <=> Demethylmenaquinol. all-trans-Polyprenyl diphosphate + 1,4-Dihydroxy-2-naphthoate <=> Demethylmenaquinol + Diphosphate + CO2 (R10757, EC 2.5.1.74). Catalysed by 1,4-dihydroxy-2-naphthoate polyprenyltransferase: menA (LV704_19250).
(9) Demethylmenaquinol <=> Menaquinol. Demethylmenaquinol + S-Adenosyl-L-methionine <=> Menaquinol + S-Adenosyl-L-homocysteine (R09736, EC 2.1.1.163). Catalysed by demethylmenaquinone methyltransferase / 2-methoxy-6-polyprenyl-1,4-benzoquinol methylase: ubiE (LV704_03735).

## Reaction sequence 44 (genes listed for only part of it)
(1) L-Aspartate <=> 4-Phospho-L-aspartate. Reaction R00480 (LV704_06730, thrA), as in step 1 of reaction sequence 9.
(2) 4-Phospho-L-aspartate <=> L-Aspartate 4-semialdehyde. Reaction R02291 (LV704_09325), as in step 2 of reaction sequence 9.
(3) L-Aspartate 4-semialdehyde <=> L-Homoserine. Reaction R01773 (thrA), as in step 3 of reaction sequence 13. Alternatively: Reaction R01775 (thrA), as in step 3 of reaction sequence 13.
(4) L-Homoserine <=> O-Succinyl-L-homoserine. Reaction R01777. No gene is listed for this step.
(5) O-Succinyl-L-homoserine <=> L-Cystathionine. Reaction R03260. No gene is listed for this step.
(6) From the product of step 3: L-Homoserine <=> O-Phospho-L-homoserine. Reaction R01771 (LV704_01205), as in step 4 of reaction sequence 13.
(7) O-Phospho-L-homoserine <=> L-Cystathionine. Reaction R13363. No gene is listed for this step.
(8) L-Cystathionine <=> L-Homocysteine. L-Cystathionine + H2O <=> L-Homocysteine + Ammonia + Pyruvate (R01286, EC 4.4.1.13). Catalysed by cysteine-S-conjugate beta-lyase: LV704_09965.
(9) L-Homocysteine <=> L-Methionine. 5-Methyltetrahydrofolate + L-Homocysteine <=> Tetrahydrofolate + L-Methionine (R00946, EC 2.1.1.13). Catalysed by 5-methyltetrahydrofolate--homocysteine methyltransferase: metH (LV704_04370), LV704_04380.

## Reaction sequence 45 (genes listed for only part of it)
(1) L-Glutamyl-tRNA(Glu) <=> (S)-4-Amino-5-oxopentanoate. Reaction R04109 (hemA), as in step 2 of reaction sequence 7.
(2) (S)-4-Amino-5-oxopentanoate <=> 5-Aminolevulinate. Reaction R02272 (hemL), as in step 3 of reaction sequence 7.
(3) 5-Aminolevulinate <=> Porphobilinogen. Reaction R00036 (hemB), as in step 4 of reaction sequence 7.
(4) Porphobilinogen <=> Hydroxymethylbilane. Reaction R00084 (hemC), as in step 5 of reaction sequence 7.
(5) Hydroxymethylbilane <=> Uroporphyrinogen III. Reaction R03165 (LV704_07935, LV704_10735), as in step 6 of reaction sequence 7.
(6) Uroporphyrinogen III <=> Precorrin 2. 2 S-Adenosyl-L-methionine + Uroporphyrinogen III <=> 2 S-Adenosyl-L-homocysteine + Precorrin 2 (R03194, EC 2.1.1.107). Catalysed by uroporphyrin-III C-methyltransferase: cobA (LV704_04390), cobA (LV704_07075).
(7) Precorrin 2 <=> Sirohydrochlorin. Precorrin 2 + NAD+ <=> Sirohydrochlorin + NADH + H+ (R03947, EC 1.3.1.76). Catalysed by precorrin-2 dehydrogenase: LV704_06530, LV704_07050.
(8) Sirohydrochlorin <=> Siroheme. Reaction R02864. No gene is listed for this step.

## Reaction sequence 46 (genes listed for only part of it)
(1) L-Tryptophan <=> L-Formylkynurenine. L-Tryptophan + Oxygen <=> L-Formylkynurenine (R00678, EC 1.13.11.11). Catalysed by tryptophan 2,3-dioxygenase: LV704_10030.
(2) L-Formylkynurenine <=> L-Kynurenine. Reaction R01959. No gene is listed for this step.
(3) L-Kynurenine <=> 3-Hydroxy-L-kynurenine. L-Kynurenine + Oxygen + NADPH + H+ <=> 3-Hydroxy-L-kynurenine + NADP+ + H2O (R01960, EC 1.14.13.9). Catalysed by kynurenine 3-monooxygenase: LV704_03450.
(4) 3-Hydroxy-L-kynurenine <=> 3-Hydroxyanthranilate. 3-Hydroxy-L-kynurenine + H2O <=> 3-Hydroxyanthranilate + L-Alanine (R02668, EC 3.7.1.3). Catalysed by kynureninase: kynU (LV704_03515).
(5) 3-Hydroxyanthranilate <=> 2-Amino-3-carboxymuconate semialdehyde. 3-Hydroxyanthranilate + Oxygen <=> 2-Amino-3-carboxymuconate semialdehyde (R02665, EC 1.13.11.6). Catalysed by 3-hydroxyanthranilate 3,4-dioxygenase: LV704_09810.
(6) 2-Amino-3-carboxymuconate semialdehyde <=> Quinolinate. Quinolinate + H2O <=> 2-Amino-3-carboxymuconate semialdehyde (R04293). Non-enzymatic.
(7) Quinolinate <=> Nicotinate D-ribonucleotide. Nicotinate D-ribonucleotide + Diphosphate + CO2 <=> Quinolinate + 5-Phospho-alpha-D-ribose 1-diphosphate (R03348, EC 2.4.2.19). Catalysed by nicotinate-nucleotide pyrophosphorylase (carboxylating): nadC (LV704_16275).
(8) Nicotinate D-ribonucleotide <=> Deamino-NAD+. ATP + Nicotinate D-ribonucleotide <=> Diphosphate + Deamino-NAD+ (R03005, EC 2.7.7.18). Catalysed by nicotinate-nucleotide adenylyltransferase: LV704_07565.
(9) Deamino-NAD+ <=> NAD+. ATP + Deamino-NAD+ + Ammonia <=> AMP + Diphosphate + NAD+ (R00189, EC 6.3.1.5). Catalysed by NAD+ synthase: nadE (LV704_04165).

## Reaction sequence 47
(1) L-Glutamine <=> Carbamoyl phosphate. 2 ATP + L-Glutamine + HCO3- + H2O <=> 2 ADP + Orthophosphate + L-Glutamate + Carbamoyl phosphate (R00575, EC 6.3.5.5). Catalysed by carbamoyl-phosphate synthase large subunit: LV704_00045, carB (LV704_15990); carbamoyl-phosphate synthase small subunit: carA (LV704_12740).
(2) Carbamoyl phosphate <=> N-Carbamoyl-L-aspartate. Carbamoyl phosphate + L-Aspartate <=> Orthophosphate + N-Carbamoyl-L-aspartate (R01397, EC 2.1.3.2). Catalysed by aspartate carbamoyltransferase catalytic subunit: LV704_01335.
(3) N-Carbamoyl-L-aspartate <=> (S)-Dihydroorotate. (S)-Dihydroorotate + H2O <=> N-Carbamoyl-L-aspartate (R01993, EC 3.5.2.3). Catalysed by dihydroorotase: LV704_10755, LV704_19000.
(4) (S)-Dihydroorotate <=> Orotate. (S)-Dihydroorotate + Quinone <=> Orotate + Hydroquinone (R01868, EC 1.3.5.2). Catalysed by dihydroorotate dehydrogenase: LV704_14505.
(5) Orotate + 5-Phospho-alpha-D-ribose 1-diphosphate <=> Orotidine 5'-phosphate. Orotidine 5'-phosphate + Diphosphate <=> Orotate + 5-Phospho-alpha-D-ribose 1-diphosphate (R01870, EC 2.4.2.10). Catalysed by orotate phosphoribosyltransferase: pyrE (LV704_03285).
(6) Orotidine 5'-phosphate <=> UMP. Orotidine 5'-phosphate <=> UMP + CO2 (R00965, EC 4.1.1.23). Catalysed by orotidine-5'-phosphate decarboxylase: pyrF (LV704_14245).

## Reaction sequence 48 (genes listed for only part of it)
(1) Malonyl-[acyl-carrier protein] <=> Malonyl-[acp] methyl ester. Reaction R09543. No gene is listed for this step.
(2) Malonyl-[acp] methyl ester <=> 3-Ketoglutaryl-[acp] methyl ester. Malonyl-[acp] methyl ester + Malonyl-[acyl-carrier protein] <=> 3-Ketoglutaryl-[acp] methyl ester + CO2 + Acyl-carrier protein (R10115, EC 2.3.1.179). Catalysed by 3-oxoacyl-[acyl-carrier-protein] synthase II: fabF.
(3) 3-Ketoglutaryl-[acp] methyl ester <=> 3-Hydroxyglutaryl-[acp] methyl ester. 3-Ketoglutaryl-[acp] methyl ester + NADPH + H+ <=> 3-Hydroxyglutaryl-[acp] methyl ester + NADP+ (R10116, EC 1.1.1.100). Catalysed by 3-oxoacyl-[acyl-carrier protein] reductase: LV704_03975, LV704_07405, LV704_12430, fabG.
(4) 3-Hydroxyglutaryl-[acp] methyl ester <=> Enoylglutaryl-[acp] methyl ester. Reaction R10117. No gene is listed for this step.
(5) Enoylglutaryl-[acp] methyl ester <=> Glutaryl-[acp] methyl ester. Enoylglutaryl-[acp] methyl ester + NADPH + H+ <=> Glutaryl-[acp] methyl ester + NADP+ (R10118, EC 1.3.1.10). Catalysed by enoyl-[acyl-carrier protein] reductase I: LV704_16550.
(6) Glutaryl-[acp] methyl ester <=> 3-Ketopimeloyl-[acp] methyl ester. Glutaryl-[acp] methyl ester + Malonyl-[acyl-carrier protein] <=> 3-Ketopimeloyl-[acp] methyl ester + CO2 + Acyl-carrier protein (R10119, EC 2.3.1.179). Catalysed by 3-oxoacyl-[acyl-carrier-protein] synthase II: fabF.
(7) 3-Ketopimeloyl-[acp] methyl ester <=> 3-Hydroxypimeloyl-[acp] methyl ester. 3-Ketopimeloyl-[acp] methyl ester + NADPH + H+ <=> 3-Hydroxypimeloyl-[acp] methyl ester + NADP+ (R10120, EC 1.1.1.100). Catalysed by 3-oxoacyl-[acyl-carrier protein] reductase: LV704_03975, LV704_07405, LV704_12430, fabG.
(8) 3-Hydroxypimeloyl-[acp] methyl ester <=> Enoylpimeloyl-[acp] methyl ester. Reaction R10121. No gene is listed for this step.
(9) Enoylpimeloyl-[acp] methyl ester <=> Pimeloyl-[acyl-carrier protein] methyl ester. Enoylpimeloyl-[acp] methyl ester + NADPH + H+ <=> Pimeloyl-[acyl-carrier protein] methyl ester + NADP+ (R10122, EC 1.3.1.10). Catalysed by enoyl-[acyl-carrier protein] reductase I: LV704_16550.
(10) Pimeloyl-[acyl-carrier protein] methyl ester <=> Pimeloyl-[acyl-carrier protein]. Reaction R09725. No gene is listed for this step.

## Reaction sequence 49 (genes listed for only part of it)
(1) L-Glutamate <=> N-Acetyl-L-glutamate. Reaction R00259. No gene is listed for this step.
(2) N-Acetyl-L-glutamate <=> N-Acetyl-L-glutamate 5-phosphate. ATP + N-Acetyl-L-glutamate <=> ADP + N-Acetyl-L-glutamate 5-phosphate (R02649, EC 2.7.2.8). Catalysed by acetylglutamate kinase: argB (LV704_11120).
(3) N-Acetyl-L-glutamate 5-phosphate <=> N-Acetyl-L-glutamate 5-semialdehyde. N-Acetyl-L-glutamate 5-semialdehyde + Orthophosphate + NADP+ <=> N-Acetyl-L-glutamate 5-phosphate + NADPH + H+ (R03443, EC 1.2.1.38). Catalysed by N-acetyl-gamma-glutamyl-phosphate reductase: argC (LV704_11145).
(4) N-Acetyl-L-glutamate 5-semialdehyde <=> N-Acetylornithine. N-Acetylornithine + 2-Oxoglutarate <=> N-Acetyl-L-glutamate 5-semialdehyde + L-Glutamate (R02283, EC 2.6.1.11). Catalysed by acetylornithine/N-succinyldiaminopimelate aminotransferase: LV704_11135, LV704_14960.
(5) N-Acetylornithine + Carbamoyl phosphate <=> N-Acetyl-L-citrulline. Reaction R07245. No gene is listed for this step.
(6) N-Acetyl-L-citrulline <=> L-Citrulline. N-Acetyl-L-citrulline + H2O <=> Acetate + L-Citrulline (R09107, EC 3.5.1.16). Catalysed by acetylornithine deacetylase: argE (LV704_07260), LV704_11115.
(7) L-Citrulline + L-Aspartate <=> N-(L-Arginino)succinate. ATP + L-Citrulline + L-Aspartate <=> AMP + Diphosphate + N-(L-Arginino)succinate (R01954, EC 6.3.4.5). Catalysed by argininosuccinate synthase: LV704_11150.
(8) N-(L-Arginino)succinate <=> L-Arginine + Fumarate. N-(L-Arginino)succinate <=> Fumarate + L-Arginine (R01086, EC 4.3.2.1). Catalysed by argininosuccinate lyase: argH (LV704_11105).

## Reaction sequence 50 (genes listed for only part of it)
(1) GTP <=> Formamidopyrimidine nucleoside triphosphate. Reaction R00428 (folE), as in step 1 of reaction sequence 38.
(2) Formamidopyrimidine nucleoside triphosphate <=> 2,5-Diaminopyrimidine nucleoside triphosphate. Reaction R05046 (folE), as in step 2 of reaction sequence 38.
(3) 2,5-Diaminopyrimidine nucleoside triphosphate <=> 2,5-Diamino-6-(5'-triphosphoryl-3',4'-trihydroxy-2'-oxopentyl)-amino-4-oxopyrimidine. Reaction R05048 (folE), as in step 3 of reaction sequence 38.
(4) 2,5-Diamino-6-(5'-triphosphoryl-3',4'-trihydroxy-2'-oxopentyl)-amino-4-oxopyrimidine <=> 7,8-Dihydroneopterin 3'-triphosphate. Reaction R04639 (folE), as in step 4 of reaction sequence 38.
(5) 7,8-Dihydroneopterin 3'-triphosphate <=> 6-Carboxy-5,6,7,8-tetrahydropterin. 7,8-Dihydroneopterin 3'-triphosphate + H2O <=> 6-Carboxy-5,6,7,8-tetrahydropterin + Acetaldehyde + Triphosphate (R09959, EC 4.1.2.50). Catalysed by 6-pyruvoyltetrahydropterin/6-carboxytetrahydropterin synthase: LV704_02960, LV704_09430, LV704_12230.
(6) 6-Carboxy-5,6,7,8-tetrahydropterin <=> 7-Carboxy-7-carbaguanine. 6-Carboxy-5,6,7,8-tetrahydropterin <=> 7-Carboxy-7-carbaguanine + Ammonia (R10002, EC 4.3.99.3). Catalysed by 7-carboxy-7-deazaguanine synthase: LV704_12920.
(7) 7-Carboxy-7-carbaguanine <=> 7-Cyano-7-carbaguanine. Reaction R09978. No gene is listed for this step.
(8) 7-Cyano-7-carbaguanine <=> 7-Aminomethyl-7-carbaguanine. Reaction R07605. No gene is listed for this step.

## Reaction sequence 51 (genes listed for only part of it)
(1) Phosphoenolpyruvate + D-Erythrose 4-phosphate <=> 2-Dehydro-3-deoxy-D-arabino-heptonate 7-phosphate. Reaction R01826. No gene is listed for this step.
(2) 2-Dehydro-3-deoxy-D-arabino-heptonate 7-phosphate <=> 3-Dehydroquinate. 2-Dehydro-3-deoxy-D-arabino-heptonate 7-phosphate <=> 3-Dehydroquinate + Orthophosphate (R03083, EC 4.2.3.4). Catalysed by 3-dehydroquinate synthase: aroB (LV704_18780).
(3) 3-Dehydroquinate <=> 3-Dehydroshikimate. 3-Dehydroquinate <=> 3-Dehydroshikimate + H2O (R03084, EC 4.2.1.10). Catalysed by 3-dehydroquinate dehydratase II: aroQ (LV704_01445).
(4) 3-Dehydroshikimate <=> Shikimate. Reaction R02413. No gene is listed for this step.
(5) Shikimate <=> Shikimate 3-phosphate. ATP + Shikimate <=> ADP + Shikimate 3-phosphate (R02412, EC 2.7.1.71). Catalysed by shikimate kinase: LV704_01905.
(6) Shikimate 3-phosphate <=> 5-O-(1-Carboxyvinyl)-3-phosphoshikimate. Phosphoenolpyruvate + Shikimate 3-phosphate <=> Orthophosphate + 5-O-(1-Carboxyvinyl)-3-phosphoshikimate (R03460, EC 2.5.1.19). Catalysed by 3-phosphoshikimate 1-carboxyvinyltransferase: LV704_04225.
(7) 5-O-(1-Carboxyvinyl)-3-phosphoshikimate <=> Chorismate. 5-O-(1-Carboxyvinyl)-3-phosphoshikimate <=> Chorismate + Orthophosphate (R01714, EC 4.2.3.5). Catalysed by chorismate synthase: aroC (LV704_17495).

## Reaction sequence 52 (genes listed for only part of it)
(1) UDP <=> dUDP. Reaction R02018 (LV704_07640, LV704_09550, LV704_07645, LV704_09545), as in step 7 of reaction sequence 10.
(2) dUDP <=> dUTP. Reaction R02331 (LV704_15045), as in step 8 of reaction sequence 10.
(3) dUTP <=> dUMP. dUTP + H2O <=> dUMP + Diphosphate (R02100, EC 3.6.1.23). Catalysed by dUTP diphosphatase: dut (LV704_08395).
(4) dUMP <=> dTMP. dUMP + 5,10-Methylenetetrahydrofolate <=> Dihydrofolate + dTMP (R02101, EC 2.1.1.45). Catalysed by thymidylate synthase: LV704_04510.
(5) dTMP <=> dTDP. Reaction R02094. No gene is listed for this step.
(6) dTDP <=> dTTP. ATP + dTDP <=> ADP + dTTP (R02093, EC 2.7.4.6). Catalysed by nucleoside-diphosphate kinase: LV704_15045.

## Reaction sequence 53 (genes listed for only part of it)
(1) L-Tyrosine <=> 3-(4-Hydroxyphenyl)pyruvate. L-Tyrosine + 2-Oxoglutarate <=> 3-(4-Hydroxyphenyl)pyruvate + L-Glutamate (R00734, EC 2.6.1.1, 2.6.1.9). Catalysed by aspartate aminotransferase: LV704_03385, LV704_03715; histidinol-phosphate aminotransferase: hisC, LV704_17130.
(2) 3-(4-Hydroxyphenyl)pyruvate <=> Homogentisate. 3-(4-Hydroxyphenyl)pyruvate + Oxygen <=> Homogentisate + CO2 (R02521, EC 1.13.11.27). Catalysed by 4-hydroxyphenylpyruvate dioxygenase: hppD (LV704_05100).
(3) Homogentisate <=> 4-Maleylacetoacetate. Homogentisate + Oxygen <=> 4-Maleylacetoacetate (R02519, EC 1.13.11.5). Catalysed by homogentisate 1,2-dioxygenase: LV704_05105.
(4) 4-Maleylacetoacetate <=> 4-Fumarylacetoacetate. Reaction R03181. No gene is listed for this step.
(5) 4-Fumarylacetoacetate <=> Acetoacetate + Fumarate. Acetoacetate + Fumarate <=> 4-Fumarylacetoacetate + H2O (R01364, EC 3.7.1.2). Catalysed by fumarylacetoacetase: fahA (LV704_05110).

## Reaction sequence 54 (genes listed for only part of it)
(1) L-Valine <=> 3-Methyl-2-oxobutanoic acid. Reaction R01214 (LV704_14340, LV704_19475), as in step 5 of reaction sequence 4.
(2) 3-Methyl-2-oxobutanoic acid <=> 2-Dehydropantoate. 5,10-Methylenetetrahydrofolate + 3-Methyl-2-oxobutanoic acid + H2O <=> Tetrahydrofolate + 2-Dehydropantoate (R01226, EC 2.1.2.11). Catalysed by 3-methyl-2-oxobutanoate hydroxymethyltransferase: panB (LV704_16790).
(3) 2-Dehydropantoate <=> (R)-Pantoate. Reaction R02472. No gene is listed for this step.

Name of this pathway: Metabolic pathways - Flagellimonas sp. CMM7
KEGG pathway flb01100
